One subsystem of Lactobacillus ghanensis DSM 18630 (Tjmoutinho/Lactobacillus), a genome-scale metabolic model of Liquorilactobacillus ghanensis DSM 18630: 8 reactions and 6 genes.
The model file names no subsystems; reactions are grouped by the subsystem or pathway that their identifiers have in BiGG, VMH, KEGG or MetaCyc, so a group may be only a fragment of its pathway.

1. (S)-malate hydro-lyase (fumarate-forming), EC 4.2.1.2
   L-Malate ⇌ H2O + Fumarate  (cytosol)
   Genes: 1423750_._3_._peg_._594

2. Isocitrate:NADP+ oxidoreductase (decarboxylating), EC 1.1.1.42
   NADP + Isocitrate ⇌ NADPH + H+ + Oxalosuccinate  (cytosol)
   Genes: 1423750_._3_._peg_._2002

3. oxalosuccinate carboxy-lyase (2-oxoglutarate-forming), EC 1.1.1.42, 4.1.1.-
   H+ + Oxalosuccinate → CO2 + 2-Oxoglutarate  (cytosol)
   Genes: 1423750_._3_._peg_._2002

4. 2-Oxoglutarate:Thiamin diphosphate 2-oxidoreductase(decarboxylating, EC 1.2.4.2
   2-Oxoglutarate + TPP + H+ → CO2 + 3-Carboxy-1-hydroxypropyl-ThPP  (cytosol)
   Genes: 1423750_._3_._peg_._1314

5. 3-Carboxy-1-hydroxypropyl-ThPP:lipoamde, EC 1.2.4.2
   Lipoamide + 3-Carboxy-1-hydroxypropyl-ThPP ⇌ TPP + S-Succinyldihydrolipoamide  (cytosol)
   Genes: 1423750_._3_._peg_._1314

6. isocitrate hydro-lyase (cis-aconitate-forming), EC 4.2.1.3
   Isocitrate ⇌ H2O + cis-Aconitate  (cytosol)
   Genes: 1423750_._3_._peg_._2004

7. citrate hydro-lyase (cis-aconitate-forming), EC 4.2.1.3, 4.2.1.4
   Citrate ⇌ H2O + cis-Aconitate  (cytosol)
   Genes: 1423750_._3_._peg_._2004

8. acetyl-CoA:oxaloacetate C-acetyltransferase (thioester-hydrolysing), EC 2.3.3.1, 2.3.3.16, 2.3.3.3
   H2O + Acetyl-CoA + Oxaloacetate → CoA + H+ + Citrate  (cytosol)
   Genes: 1423750_._3_._peg_._2003 or 1423750_._3_._peg_._1787

Genes: 1423750_._3_._peg_._2002, 1423750_._3_._peg_._1314, 1423750_._3_._peg_._594, 1423750_._3_._peg_._2004, 1423750_._3_._peg_._2003, 1423750_._3_._peg_._1787

Subsystem: Citrate cycle (TCA cycle)